Beta-alanine metabolism in Staphylococcus aureus M1092
Subsystem of AGORA2 Staphylococcus aureus M1092, a genome-scale metabolic model of Staphylococcus aureus M1092, version 2.01. It holds 4 reactions and 3 genes.

1. Aminobutyraldehyde Dehydrogenase (ABUTD), EC 1.2.1.-, 1.2.1.19, 1.2.1.3
   4-Aminobutanal + Water + Nicotinamide adenine dinucleotide → 4-Aminobutanoate + 2 proton + Nicotinamide adenine dinucleotide - reduced  (cytosol)
   Genes: U5M_RS16850 or U5M_RS04455

2. 4-Aminobutyraldehyde:nad[c]+ oxidoreductase (ABUTR), EC 1.2.1.3
   4-Aminobutanal + Water + Nicotinamide adenine dinucleotide phosphate ⇌ 4-Aminobutanoate + 2 proton + Nicotinamide adenine dinucleotide phosphate - reduced  (cytosol)
   Genes: U5M_RS16850 or U5M_RS04455

3. Aspartate 1-Decarboxylase (ASP1DC), EC 4.1.1.11, 4.1.1.15
   L-aspartate + proton → beta-alanine + Carbon dioxide  (cytosol)
   Genes: 1158466.3.528.peg

4. Beta-Aminopropion Aldehyde:NAD+ Oxidoreductase (BAMPPALDOX)
   beta-Aminopropion aldehyde + Water + Nicotinamide adenine dinucleotide → beta-alanine + 2 proton + Nicotinamide adenine dinucleotide - reduced  (cytosol)
   Genes: U5M_RS04455 or U5M_RS16850

Genes: U5M_RS16850, U5M_RS04455, 1158466.3.528.peg